One subsystem of Pseudomonas_SEED_model (Devlin-Moyer/macaw), a genome-scale metabolic model of Pseudomonas putida KT2440: 3 reactions and 4 genes.
The model file names no subsystems; reactions are grouped by the subsystem or pathway that their identifiers have in BiGG, VMH, KEGG or MetaCyc, so a group may be only a fragment of its pathway.

1. (5-Glutamyl)-peptide:amino-acid 5-glutamyltransferase, EC 2.3.2.2
   L-Glutamate + L-3-Cyanoalanine ⇌ H2O + gamma-Glutamyl-beta-cyanoalanine  (cytosol_0)
   Genes: PP_3535 or PP_4659

2. formamide hydro lyase cyanide forming, EC 2.7.1.59, 4.2.1.66, 5.1.3.8
   Formamide ⇌ H2O + HCN  (cytosol_0)
   Genes: PP_2834

3. (Z)-phenylacetaldehyde-oxime hydro-lyase, EC 4.99.1.7
   (Z)-Phenylacetaldehyde oxime ⇌ H2O + Benzyl cyanide  (cytosol_0)
   Genes: PP_5269

Subsystem: Cyanoamino acid metabolism